Arginine and proline metabolism in Clostridium botulinum A str. Hall
Subsystem of No description (dengxiao01/model_contorl), a genome-scale metabolic model of Clostridium botulinum A str. Hall. It holds 4 reactions and 4 genes.
The model file names no subsystems; reactions are grouped by the subsystem or pathway that their identifiers have in BiGG, VMH, KEGG or MetaCyc, so a group may be only a fragment of its pathway.

- carbamoyl phosphate + L-ornithine <-> H(+) + L-citrulline + phosphate in the generic compartment 1. mnxr102137 (EC 2.1.3.3, 2.1.3.6), encoded by arcB;CBO2593;CLC_2465. Rhea 19513, 19514; KEGG R01398; MetaNetX MNXR102137.
- L-aspartate + ATP + L-citrulline <-> diphosphate + N-(L-Arginino)succinate + AMP in the generic compartment 1. mnxr138060 (EC 6.3.4.5), encoded by argG;CBO2670;CLC_2544. Rhea 10932, 10933; KEGG R01954; MetaNetX MNXR138060.
- H(+) + fumarate + L-arginine <-> N-(L-Arginino)succinate in the generic compartment 1. mnxr138059 (EC 4.3.2.1), encoded by argH;CBO2669;CLC_2543. Rhea 24020, 24021; KEGG R01086; MetaNetX MNXR138059.
- (S)-S-adenosyl-L-methionine + H(+) <-> S-adenosyl 3-(methylsulfanyl)propylamine + CO2 in the generic compartment 1. mnxr190583 (EC 4.1.1.19, 4.1.1.50), encoded by speH;CBO3363;CLC_3308. Rhea 15981, 15982; KEGG R00178; MetaNetX MNXR190583.